Gut microbiome atlas model msp_1033: Phosphonate and phosphinate metabolism
Organism: [Clostridium] sp. CAG:273 (metagenomic species pangenome msp_1033)
3 reactions.
The model file names no subsystems; reactions are grouped by the subsystem or pathway that their identifiers have in BiGG, VMH, KEGG or MetaCyc, so a group may be only a fragment of its pathway.

1. Phosphoenolpyruvate 2,3-phosphonomutase, EC 5.4.2.9
   Phosphoenolpyruvate => H+ + 3-Phosphonopyruvate  (cytosol)

2. CTP:choline-phosphate cytidylyltransferase, EC 2.7.7.15
   CTP + H+ + 2-Trimethylaminoethylphosphonate <=> PPi + CMP-2-trimethylaminoethylphosphonate  (cytosol)

3. (2-Aminoethyl)phosphonate:pyruvate aminotransferase, EC 2.6.1.37
   Pyruvate + Ciliatine <=> L-Alanine + Phosphonoacetaldehyde  (cytosol)